One subsystem of Vibrionaceae_NWS_MAG_00017_testmultiplegenomes (TheMEMOLab/SalmonMicrobialGenomeAtlas_SMGA), a genome-scale metabolic model of an organism or community that the file does not name: 148 reactions and 20 genes (part 2 of 2).

80. isotetradecanoyl-Phosphatidylglycerophosphate phosphohydrolase
   H2O + Phosphatidylglycerophosphate (12-methyltridecanoyl, iso-C14) → Phosphatidylglycerol (12-methyltridecanoyl, iso-C14) + phosphate  (cytosol)
   Genes: Vibrionaceae_NWS_MAG_00017__testmultiplegenomes.RAST.CDS.1604 or Vibrionaceae_NWS_MAG_00017__testmultiplegenomes.RAST.CDS.1761

81. isopentadecanoyl-CDPdiacylglycerolsn-glycerol-3-phosphate 3-phosphatidyltransferase
   CDP-1,2-diisopentadecanoylglycerol (13-methyl-tetradecanoyl, iso-C15) + Glycerol 3-phosphate → CMP + H+ + Phosphatidylglycerophosphate (13-methyltetradecanoyl, iso-C15)  (cytosol)
   Genes: Vibrionaceae_NWS_MAG_00017__testmultiplegenomes.RAST.CDS.2279

82. isopentadecanoyl-Phosphatidylglycerophosphate phosphohydrolase
   H2O + Phosphatidylglycerophosphate (13-methyltetradecanoyl, iso-C15) → Phosphatidylglycerol (13-methyltetradecanoyl, iso-C15) + phosphate  (cytosol)
   Genes: Vibrionaceae_NWS_MAG_00017__testmultiplegenomes.RAST.CDS.1604 or Vibrionaceae_NWS_MAG_00017__testmultiplegenomes.RAST.CDS.1761

83. isohexadecanoyl-CDPdiacylglycerolsn-glycerol-3-phosphate 3-phosphatidyltransferase
   CDP-1,2-diisohexadecanoylglycerol (14-methyl-pentadecanoyl, iso-C16) + Glycerol 3-phosphate → CMP + H+ + Phosphatidylglycerophosphate (14-methylpentadecanoyl, iso-C16)  (cytosol)
   Genes: Vibrionaceae_NWS_MAG_00017__testmultiplegenomes.RAST.CDS.2279

84. isohexadecanoyl-Phosphatidylglycerophosphate phosphohydrolase
   H2O + Phosphatidylglycerophosphate (14-methylpentadecanoyl, iso-C16) → Phosphatidylglycerol (14-methylpentadecanoyl, iso-C16) + phosphate  (cytosol)
   Genes: Vibrionaceae_NWS_MAG_00017__testmultiplegenomes.RAST.CDS.1604 or Vibrionaceae_NWS_MAG_00017__testmultiplegenomes.RAST.CDS.1761

85. isoheptadecanoyl-CDPdiacylglycerolsn-glycerol-3-phosphate 3-phosphatidyltransferase
   CDP-1,2-diisoheptadecanoylglycerol (15-methyl-hexadecanoyl, iso-C17) + Glycerol 3-phosphate → CMP + H+ + Phosphatidylglycerophosphate (15-methyl-hexadecanoyl, iso-C17)  (cytosol)
   Genes: Vibrionaceae_NWS_MAG_00017__testmultiplegenomes.RAST.CDS.2279

86. isoheptadecanoyl-Phosphatidylglycerophosphate phosphohydrolase
   H2O + Phosphatidylglycerophosphate (15-methyl-hexadecanoyl, iso-C17) → Phosphatidylglycerol (15-methyl-hexadecanoyl, iso-C17) + phosphate  (cytosol)
   Genes: Vibrionaceae_NWS_MAG_00017__testmultiplegenomes.RAST.CDS.1604 or Vibrionaceae_NWS_MAG_00017__testmultiplegenomes.RAST.CDS.1761

87. diacylglycerol kinase (n-C18:1)
   1,2-Diacyl-sn-glycerol (dioctadec-11-enoyl, n-C18:1) + ATP → ADP + H+ + 1,2-dioctadec-11-enoyl-sn-glycerol 3-phosphate  (cytosol)
   Genes: Vibrionaceae_NWS_MAG_00017__testmultiplegenomes.RAST.CDS.1861

88. Glycerophosphodiester Phosphodiesterase (Glycerophosphocholine), EC 3.1.4.2, 3.1.4.46
   sn-Glycero-3-phosphocholine + H2O → Choline + Glycerol 3-phosphate + H+  (cytosol)
   Genes: Vibrionaceae_NWS_MAG_00017__testmultiplegenomes.RAST.CDS.2055

89. Glycerophosphodiester phosphodiesterase (Glycerophosphoserine), EC 3.1.4.46
   Glycerophosphoserine + H2O → Glycerol 3-phosphate + H+ + L-serine  (cytosol)
   Genes: Vibrionaceae_NWS_MAG_00017__testmultiplegenomes.RAST.CDS.2055

90. anteisopentadecanoyl-CDPdiacylglycerol-serine O-phosphatidyltransferase
   CDP-1,2-dianteisopentadecanoylglycerol (12-methyl-tetradecanoyl, anteiso-C15) + L-serine → CMP + H+ + Phosphatidylserine (12-methyl-tetradecanoyl, anteiso-C15)  (cytosol)
   Genes: Vibrionaceae_NWS_MAG_00017__testmultiplegenomes.RAST.CDS.2300

91. anteisopentadecanoyl-phosphatidylserine decarboxylase
   H+ + Phosphatidylserine (12-methyl-tetradecanoyl, anteiso-C15) → CO2 + Phosphatidylethanolamine (12-methyl-tetradecanoyl, anteiso-C15)  (cytosol)
   Genes: Vibrionaceae_NWS_MAG_00017__testmultiplegenomes.RAST.CDS.1331 or Vibrionaceae_NWS_MAG_00017__testmultiplegenomes.RAST.CDS.2212

92. anteisoheptadecanoyl-CDPdiacylglycerol-serine O-phosphatidyltransferase
   CDP-1,2-dianteisoheptadecanoylglycerol (14-methyl-hexadecanoyl, anteiso-C17) + L-serine → CMP + H+ + Phosphatidylserine (14-methyl-hexadecanoyl, anteiso-C17)  (cytosol)
   Genes: Vibrionaceae_NWS_MAG_00017__testmultiplegenomes.RAST.CDS.2300

93. anteisoheptadecanoyl-phosphatidylserine decarboxylase
   H+ + Phosphatidylserine (14-methyl-hexadecanoyl, anteiso-C17) → CO2 + Phosphatidylethanolamine (14-methyl-hexadecanoyl, anteiso-C17)  (cytosol)
   Genes: Vibrionaceae_NWS_MAG_00017__testmultiplegenomes.RAST.CDS.2212 or Vibrionaceae_NWS_MAG_00017__testmultiplegenomes.RAST.CDS.1331

94. isotetradecanoyl-CDPdiacylglycerol-serine O-phosphatidyltransferase
   CDP-1,2-diisotetradecanoylglycerol (12-methyl-tridecanoyl, iso-C14) + L-serine → CMP + H+ + Phosphatidylserine (12-methyl-tridecanoyl, iso-C14)  (cytosol)
   Genes: Vibrionaceae_NWS_MAG_00017__testmultiplegenomes.RAST.CDS.2300

95. isotetradecanoyl-phosphatidylserine decarboxylase
   H+ + Phosphatidylserine (12-methyl-tridecanoyl, iso-C14) → CO2 + Phosphatidylethanolamine (12-methyl-tridecanoyl, iso-C14)  (cytosol)
   Genes: Vibrionaceae_NWS_MAG_00017__testmultiplegenomes.RAST.CDS.2212 or Vibrionaceae_NWS_MAG_00017__testmultiplegenomes.RAST.CDS.1331

96. isopentadecanoyl-CDPdiacylglycerol-serine O-phosphatidyltransferase
   CDP-1,2-diisopentadecanoylglycerol (13-methyl-tetradecanoyl, iso-C15) + L-serine → CMP + H+ + Phosphatidylserine (13-methyl-tetradecanoyl, iso-C15)  (cytosol)
   Genes: Vibrionaceae_NWS_MAG_00017__testmultiplegenomes.RAST.CDS.2300

97. isopentadecanoyl-phosphatidylserine decarboxylase
   H+ + Phosphatidylserine (13-methyl-tetradecanoyl, iso-C15) → CO2 + Phosphatidylethanolamine (13-methyl-tetradecanoyl, iso-C15)  (cytosol)
   Genes: Vibrionaceae_NWS_MAG_00017__testmultiplegenomes.RAST.CDS.2212 or Vibrionaceae_NWS_MAG_00017__testmultiplegenomes.RAST.CDS.1331

98. isohexadecanoyl-CDPdiacylglycerol-serine O-phosphatidyltransferase
   CDP-1,2-diisohexadecanoylglycerol (14-methyl-pentadecanoyl, iso-C16) + L-serine → CMP + H+ + Phosphatidylserine (14-methyl-pentadecanoyl, iso-C16)  (cytosol)
   Genes: Vibrionaceae_NWS_MAG_00017__testmultiplegenomes.RAST.CDS.2300

99. isohexadecanoyl-phosphatidylserine decarboxylase
   H+ + Phosphatidylserine (14-methyl-pentadecanoyl, iso-C16) → CO2 + Phosphatidylethanolamine (14-methyl-pentadecanoyl, iso-C16)  (cytosol)
   Genes: Vibrionaceae_NWS_MAG_00017__testmultiplegenomes.RAST.CDS.1331 or Vibrionaceae_NWS_MAG_00017__testmultiplegenomes.RAST.CDS.2212

100. isoheptadecanoyl-CDPdiacylglycerol-serine O-phosphatidyltransferase
   CDP-1,2-diisoheptadecanoylglycerol (15-methyl-hexadecanoyl, iso-C17) + L-serine → CMP + H+ + Phosphatidylserine (15-methyl-hexadecanoyl, iso-C17)  (cytosol)
   Genes: Vibrionaceae_NWS_MAG_00017__testmultiplegenomes.RAST.CDS.2300

101. isoheptadecanoyl-phosphatidylserine decarboxylase
   H+ + Phosphatidylserine (15-methyl-hexadecanoyl, iso-C17) → CO2 + Phosphatidylethanolamine (15-methyl-hexadecanoyl, iso-C17)  (cytosol)
   Genes: Vibrionaceae_NWS_MAG_00017__testmultiplegenomes.RAST.CDS.2212 or Vibrionaceae_NWS_MAG_00017__testmultiplegenomes.RAST.CDS.1331

102. anteisoheptadecanoyl-Diacylglycerol kinase
   1,2-Dianteisoheptadecanoyl-sn-glycerol + ATP → ADP + H+ + 1,2-dianteisoheptadecanoyl-sn-glycerol 3-phosphate (14-methyl-hexadecanoyl, anteiso-C17)  (cytosol)
   Genes: Vibrionaceae_NWS_MAG_00017__testmultiplegenomes.RAST.CDS.1861

103. anteisoheptadecanoyl-phosphatidate cytidylyltransferase
   CTP + H+ + 1,2-dianteisoheptadecanoyl-sn-glycerol 3-phosphate (14-methyl-hexadecanoyl, anteiso-C17) → CDP-1,2-dianteisoheptadecanoylglycerol (14-methyl-hexadecanoyl, anteiso-C17) + Diphosphate  (cytosol)
   Genes: Vibrionaceae_NWS_MAG_00017__testmultiplegenomes.RAST.CDS.2113

104. anteisopentadecanoyl-Diacylglycerol kinase
   1,2-Dianteisopentadecanoyl-sn-glycerol + ATP → ADP + H+ + 1,2-dianteisopentadecanoyl-sn-glycerol 3-phosphate (12-methyl-tetradecanoyl, anteiso-C15)  (cytosol)
   Genes: Vibrionaceae_NWS_MAG_00017__testmultiplegenomes.RAST.CDS.1861

105. anteisopentadecanoyl-phosphatidate cytidylyltransferase
   CTP + H+ + 1,2-dianteisopentadecanoyl-sn-glycerol 3-phosphate (12-methyl-tetradecanoyl, anteiso-C15) → CDP-1,2-dianteisopentadecanoylglycerol (12-methyl-tetradecanoyl, anteiso-C15) + Diphosphate  (cytosol)
   Genes: Vibrionaceae_NWS_MAG_00017__testmultiplegenomes.RAST.CDS.2113

106. isoheptadecanoyl-Diacylglycerol kinase
   1,2-Diisoheptadecanoyl-sn-glycerol + ATP → ADP + H+ + 1,2-diisoheptadecanoyl-sn-glycerol 3-phosphate (15-methyl-hexadecanoyl, iso-C17)  (cytosol)
   Genes: Vibrionaceae_NWS_MAG_00017__testmultiplegenomes.RAST.CDS.1861

107. isoheptadecanoyl-phosphatidate cytidylyltransferase
   CTP + H+ + 1,2-diisoheptadecanoyl-sn-glycerol 3-phosphate (15-methyl-hexadecanoyl, iso-C17) → CDP-1,2-diisoheptadecanoylglycerol (15-methyl-hexadecanoyl, iso-C17) + Diphosphate  (cytosol)
   Genes: Vibrionaceae_NWS_MAG_00017__testmultiplegenomes.RAST.CDS.2113

108. isohexadecanoyl-Diacylglycerol kinase
   1,2-Diisohexadecanoyl-sn-glycerol + ATP → ADP + H+ + 1,2-diisohexadecanoyl-sn-glycerol 3-phosphate (14-methyl-pentadecanoyl, iso-C16)  (cytosol)
   Genes: Vibrionaceae_NWS_MAG_00017__testmultiplegenomes.RAST.CDS.1861

109. isohexadecanoyl-phosphatidate cytidylyltransferase
   CTP + H+ + 1,2-diisohexadecanoyl-sn-glycerol 3-phosphate (14-methyl-pentadecanoyl, iso-C16) → CDP-1,2-diisohexadecanoylglycerol (14-methyl-pentadecanoyl, iso-C16) + Diphosphate  (cytosol)
   Genes: Vibrionaceae_NWS_MAG_00017__testmultiplegenomes.RAST.CDS.2113

110. isopentadecanoyl-Diacylglycerol kinase
   1,2-Diisopentadecanoyl-sn-glycerol + ATP → ADP + H+ + 1,2-diisopentadecanoyl-sn-glycerol 3-phosphate (13-methyl-tetradecanoyl, iso-C15)  (cytosol)
   Genes: Vibrionaceae_NWS_MAG_00017__testmultiplegenomes.RAST.CDS.1861

111. isopentadecanoyl-phosphatidate cytidylyltransferase
   CTP + H+ + 1,2-diisopentadecanoyl-sn-glycerol 3-phosphate (13-methyl-tetradecanoyl, iso-C15) → CDP-1,2-diisopentadecanoylglycerol (13-methyl-tetradecanoyl, iso-C15) + Diphosphate  (cytosol)
   Genes: Vibrionaceae_NWS_MAG_00017__testmultiplegenomes.RAST.CDS.2113

112. isotetradecanoyl-Diacylglycerol kinase
   1,2-Diisotetradecanoyl-sn-glycerol + ATP → ADP + H+ + 1,2-diisotetradecanoyl-sn-glycerol 3-phosphate (12-methyl-tridecanoyl, iso-C14)  (cytosol)
   Genes: Vibrionaceae_NWS_MAG_00017__testmultiplegenomes.RAST.CDS.1861

113. isotetradecanoyl-phosphatidate cytidylyltransferase
   CTP + H+ + 1,2-diisotetradecanoyl-sn-glycerol 3-phosphate (12-methyl-tridecanoyl, iso-C14) → CDP-1,2-diisotetradecanoylglycerol (12-methyl-tridecanoyl, iso-C14) + Diphosphate  (cytosol)
   Genes: Vibrionaceae_NWS_MAG_00017__testmultiplegenomes.RAST.CDS.2113

114. Lysophospholipase L1 (2-acylglycerophosphoethanolamine, n-C12:0)
   1-Acyl-sn-glycero-3-phosphoethanolamine (n-C12:0) + H2O → laurate + sn-Glycero-3-phosphoethanolamine + H+  (cytosol)
   Genes: Vibrionaceae_NWS_MAG_00017__testmultiplegenomes.RAST.CDS.2068 or Vibrionaceae_NWS_MAG_00017__testmultiplegenomes.RAST.CDS.1002

115. Glycerophosphodiester phosphodiesterase (Glycerophosphoethanolamine), EC 3.1.4.2, 3.1.4.46
   sn-Glycero-3-phosphoethanolamine + H2O → Ethanolamine + Glycerol 3-phosphate + H+  (cytosol)
   Genes: Vibrionaceae_NWS_MAG_00017__testmultiplegenomes.RAST.CDS.2055

116. Lysophospholipase L1 (2-acylglycerophosphoethanolamine, n-C14:0)
   1-Acyl-sn-glycero-3-phosphoethanolamine (n-C14:0) + H2O → sn-Glycero-3-phosphoethanolamine + H+ + tetradecanoate (n-C14:0)  (cytosol)
   Genes: Vibrionaceae_NWS_MAG_00017__testmultiplegenomes.RAST.CDS.1002 or Vibrionaceae_NWS_MAG_00017__testmultiplegenomes.RAST.CDS.2068

117. Lysophospholipase L1 (2-acylglycerophosphoethanolamine, n-C14:1)
   1-Acyl-sn-glycero-3-phosphoethanolamine (n-C14:1) + H2O → sn-Glycero-3-phosphoethanolamine + H+ + tetradecenoate (n-C14:1)  (cytosol)
   Genes: Vibrionaceae_NWS_MAG_00017__testmultiplegenomes.RAST.CDS.1002 or Vibrionaceae_NWS_MAG_00017__testmultiplegenomes.RAST.CDS.2068

118. Lysophospholipase L1 (2-acylglycerophosphoethanolamine, n-C16:0)
   1-Acyl-sn-glycero-3-phosphoethanolamine (n-C16:0) + H2O → sn-Glycero-3-phosphoethanolamine + H+ + Hexadecanoate (n-C16:0)  (cytosol)
   Genes: Vibrionaceae_NWS_MAG_00017__testmultiplegenomes.RAST.CDS.1002 or Vibrionaceae_NWS_MAG_00017__testmultiplegenomes.RAST.CDS.2068

119. Lysophospholipase L1 (2-acylglycerophosphoethanolamine, n-C16:1)
   1-Acyl-sn-glycero-3-phosphoethanolamine (n-C16:1) + H2O → sn-Glycero-3-phosphoethanolamine + H+ + Hexadecenoate (n-C16:1)  (cytosol)
   Genes: Vibrionaceae_NWS_MAG_00017__testmultiplegenomes.RAST.CDS.1002 or Vibrionaceae_NWS_MAG_00017__testmultiplegenomes.RAST.CDS.2068

120. Lysophospholipase L1 (2-acylglycerophosphoglycerol, n-C12:0)
   1-Acyl-sn-glycero-3-phosphoglycerol (n-C12:0) + H2O → laurate + Glycerophosphoglycerol + H+  (cytosol)
   Genes: Vibrionaceae_NWS_MAG_00017__testmultiplegenomes.RAST.CDS.1002 or Vibrionaceae_NWS_MAG_00017__testmultiplegenomes.RAST.CDS.2068

121. Glycerophosphodiester phosphodiesterase (Glycerophosphoglycerol), EC 3.1.4.46
   Glycerophosphoglycerol + H2O → Glycerol 3-phosphate + Glycerol + H+  (cytosol)
   Genes: Vibrionaceae_NWS_MAG_00017__testmultiplegenomes.RAST.CDS.2055

122. Lysophospholipase L1 (2-acylglycerophosphoglycerol, n-C14:0)
   1-Acyl-sn-glycero-3-phosphoglycerol (n-C14:0) + H2O → Glycerophosphoglycerol + H+ + tetradecanoate (n-C14:0)  (cytosol)
   Genes: Vibrionaceae_NWS_MAG_00017__testmultiplegenomes.RAST.CDS.1002 or Vibrionaceae_NWS_MAG_00017__testmultiplegenomes.RAST.CDS.2068

123. Lysophospholipase L1 (2-acylglycerophosphoglycerol, n-C14:1)
   1-Acyl-sn-glycero-3-phosphoglycerol (n-C14:1) + H2O → Glycerophosphoglycerol + H+ + tetradecenoate (n-C14:1)  (cytosol)
   Genes: Vibrionaceae_NWS_MAG_00017__testmultiplegenomes.RAST.CDS.1002 or Vibrionaceae_NWS_MAG_00017__testmultiplegenomes.RAST.CDS.2068

124. Lysophospholipase L1 (2-acylglycerophosphoglycerol, n-C16:0)
   1-Acyl-sn-glycero-3-phosphoglycerol (n-C16:0) + H2O → Glycerophosphoglycerol + H+ + Hexadecanoate (n-C16:0)  (cytosol)
   Genes: Vibrionaceae_NWS_MAG_00017__testmultiplegenomes.RAST.CDS.2068 or Vibrionaceae_NWS_MAG_00017__testmultiplegenomes.RAST.CDS.1002

125. Lysophospholipase L1 (2-acylglycerophosphoglycerol, n-C16:1)
   1-Acyl-sn-glycero-3-phosphoglycerol (n-C16:1) + H2O → Glycerophosphoglycerol + H+ + Hexadecenoate (n-C16:1)  (cytosol)
   Genes: Vibrionaceae_NWS_MAG_00017__testmultiplegenomes.RAST.CDS.2068 or Vibrionaceae_NWS_MAG_00017__testmultiplegenomes.RAST.CDS.1002

126. Lysophospholipase L1 (2-acylglycerophosphoglycerol, n-C18:0)
   1-Acyl-sn-glycero-3-phosphoglycerol (n-C18:0) + H2O → Glycerophosphoglycerol + H+ + octadecanoate (n-C18:0)  (cytosol)
   Genes: Vibrionaceae_NWS_MAG_00017__testmultiplegenomes.RAST.CDS.2068 or Vibrionaceae_NWS_MAG_00017__testmultiplegenomes.RAST.CDS.1002

127. Lysophospholipase L1 (2-acylglycerophosphoglycerol, n-C18:1)
   1-Acyl-sn-glycero-3-phosphoglycerol (n-C18:1) + H2O → Glycerophosphoglycerol + H+ + octadecenoate (n-C18:1)  (cytosol)
   Genes: Vibrionaceae_NWS_MAG_00017__testmultiplegenomes.RAST.CDS.2068 or Vibrionaceae_NWS_MAG_00017__testmultiplegenomes.RAST.CDS.1002

128. Lysophospholipase L2 (2-acylglycerophosphotidate, n-C12:0), EC 3.1.1.5
   2-dodecanoyl-sn-glycerol 3-phosphate + H2O → laurate + Glycerol 3-phosphate + 2 H+  (cytosol)
   Genes: Vibrionaceae_NWS_MAG_00017__testmultiplegenomes.RAST.CDS.2068 or Vibrionaceae_NWS_MAG_00017__testmultiplegenomes.RAST.CDS.1002

129. Lysophospholipase L2 (2-acylglycerophosphotidate, n-C14:0), EC 3.1.1.5
   2-tetradecanoyl-sn-glycerol 3-phosphate + H2O → Glycerol 3-phosphate + 2 H+ + tetradecanoate (n-C14:0)  (cytosol)
   Genes: Vibrionaceae_NWS_MAG_00017__testmultiplegenomes.RAST.CDS.1002 or Vibrionaceae_NWS_MAG_00017__testmultiplegenomes.RAST.CDS.2068

130. Lysophospholipase L2 (2-acylglycerophosphotidate, n-C14:1), EC 3.1.1.5
   2-tetradec-7-enoyl-sn-glycerol 3-phosphate + H2O → Glycerol 3-phosphate + 2 H+ + tetradecenoate (n-C14:1)  (cytosol)
   Genes: Vibrionaceae_NWS_MAG_00017__testmultiplegenomes.RAST.CDS.1002 or Vibrionaceae_NWS_MAG_00017__testmultiplegenomes.RAST.CDS.2068

131. Lysophospholipase L2 (2-acylglycerophosphotidate, n-C16:0), EC 3.1.1.5
   2-hexadecanoyl-sn-glycerol 3-phosphate + H2O → Glycerol 3-phosphate + 2 H+ + Hexadecanoate (n-C16:0)  (cytosol)
   Genes: Vibrionaceae_NWS_MAG_00017__testmultiplegenomes.RAST.CDS.2068 or Vibrionaceae_NWS_MAG_00017__testmultiplegenomes.RAST.CDS.1002

132. Lysophospholipase L2 (2-acylglycerophosphotidate, n-C16:1)
   2-hexadec-9-enoyl-sn-glycerol 3-phosphate + H2O → Glycerol 3-phosphate + 2 H+ + Hexadecenoate (n-C16:1)  (cytosol)
   Genes: Vibrionaceae_NWS_MAG_00017__testmultiplegenomes.RAST.CDS.1002 or Vibrionaceae_NWS_MAG_00017__testmultiplegenomes.RAST.CDS.2068

133. Lysophospholipase L2 (2-acylglycerophosphotidate, n-C18:1)
   2-octadec-11-enoyl-sn-glycerol 3-phosphate + H2O → Glycerol 3-phosphate + 2 H+ + octadecenoate (n-C18:1)  (cytosol)
   Genes: Vibrionaceae_NWS_MAG_00017__testmultiplegenomes.RAST.CDS.2068 or Vibrionaceae_NWS_MAG_00017__testmultiplegenomes.RAST.CDS.1002

134. Lysophospholipase L2 (2-acylglycerophosphoethanolamine, n-C12:0)
   2-Acyl-sn-glycero-3-phosphoethanolamine (n-C12:0) + H2O → laurate + sn-Glycero-3-phosphoethanolamine + H+  (cytosol)
   Genes: Vibrionaceae_NWS_MAG_00017__testmultiplegenomes.RAST.CDS.2068 or Vibrionaceae_NWS_MAG_00017__testmultiplegenomes.RAST.CDS.1002

135. Lysophospholipase L2 (2-acylglycerophosphoethanolamine, n-C14:0)
   2-Acyl-sn-glycero-3-phosphoethanolamine (n-C14:0) + H2O → sn-Glycero-3-phosphoethanolamine + H+ + tetradecanoate (n-C14:0)  (cytosol)
   Genes: Vibrionaceae_NWS_MAG_00017__testmultiplegenomes.RAST.CDS.2068 or Vibrionaceae_NWS_MAG_00017__testmultiplegenomes.RAST.CDS.1002

136. Lysophospholipase L2 (2-acylglycerophosphoethanolamine, n-C14:1)
   2-Acyl-sn-glycero-3-phosphoethanolamine (n-C14:1) + H2O → sn-Glycero-3-phosphoethanolamine + H+ + tetradecenoate (n-C14:1)  (cytosol)
   Genes: Vibrionaceae_NWS_MAG_00017__testmultiplegenomes.RAST.CDS.2068 or Vibrionaceae_NWS_MAG_00017__testmultiplegenomes.RAST.CDS.1002

137. Lysophospholipase L2 (2-acylglycerophosphoethanolamine, n-C16:0), EC 3.1.1.5
   2-Acyl-sn-glycero-3-phosphoethanolamine (n-C16:0) + H2O → sn-Glycero-3-phosphoethanolamine + H+ + Hexadecanoate (n-C16:0)  (cytosol)
   Genes: Vibrionaceae_NWS_MAG_00017__testmultiplegenomes.RAST.CDS.2068 or Vibrionaceae_NWS_MAG_00017__testmultiplegenomes.RAST.CDS.1002

138. Lysophospholipase L2 (2-acylglycerophosphoethanolamine, n-C16:1)
   2-Acyl-sn-glycero-3-phosphoethanolamine (n-C16:1) + H2O → sn-Glycero-3-phosphoethanolamine + H+ + Hexadecenoate (n-C16:1)  (cytosol)
   Genes: Vibrionaceae_NWS_MAG_00017__testmultiplegenomes.RAST.CDS.2068 or Vibrionaceae_NWS_MAG_00017__testmultiplegenomes.RAST.CDS.1002

139. Lysophospholipase L2 (2-acylglycerophosphoethanolamine, n-C18:0), EC 3.1.1.5
   2-Acyl-sn-glycero-3-phosphoethanolamine (n-C18:0) + H2O → sn-Glycero-3-phosphoethanolamine + H+ + octadecanoate (n-C18:0)  (cytosol)
   Genes: Vibrionaceae_NWS_MAG_00017__testmultiplegenomes.RAST.CDS.2068 or Vibrionaceae_NWS_MAG_00017__testmultiplegenomes.RAST.CDS.1002

140. Lysophospholipase L2 (2-acylglycerophosphoethanolamine, n-C18:1)
   2-Acyl-sn-glycero-3-phosphoethanolamine (n-C18:1) + H2O → sn-Glycero-3-phosphoethanolamine + H+ + octadecenoate (n-C18:1)  (cytosol)
   Genes: Vibrionaceae_NWS_MAG_00017__testmultiplegenomes.RAST.CDS.1002 or Vibrionaceae_NWS_MAG_00017__testmultiplegenomes.RAST.CDS.2068

141. Lysophospholipase L2 (2-acylglycerophosphoglycerol, n-C12:0)
   2-Acyl-sn-glycero-3-phosphoglycerol (n-C12:0) + H2O → laurate + Glycerophosphoglycerol + H+  (cytosol)
   Genes: Vibrionaceae_NWS_MAG_00017__testmultiplegenomes.RAST.CDS.1002 or Vibrionaceae_NWS_MAG_00017__testmultiplegenomes.RAST.CDS.2068

142. Lysophospholipase L2 (2-acylglycerophosphoglycerol, n-C14:0)
   2-Acyl-sn-glycero-3-phosphoglycerol (n-C14:0) + H2O → Glycerophosphoglycerol + H+ + tetradecanoate (n-C14:0)  (cytosol)
   Genes: Vibrionaceae_NWS_MAG_00017__testmultiplegenomes.RAST.CDS.2068 or Vibrionaceae_NWS_MAG_00017__testmultiplegenomes.RAST.CDS.1002

143. Lysophospholipase L2 (2-acylglycerophosphoglycerol, n-C14:1)
   2-Acyl-sn-glycero-3-phosphoglycerol (n-C14:1) + H2O → Glycerophosphoglycerol + H+ + tetradecenoate (n-C14:1)  (cytosol)
   Genes: Vibrionaceae_NWS_MAG_00017__testmultiplegenomes.RAST.CDS.1002 or Vibrionaceae_NWS_MAG_00017__testmultiplegenomes.RAST.CDS.2068

144. Lysophospholipase L2 (2-acylglycerophosphoglycerol, n-C16:0)
   2-Acyl-sn-glycero-3-phosphoglycerol (n-C16:0) + H2O → Glycerophosphoglycerol + H+ + Hexadecanoate (n-C16:0)  (cytosol)
   Genes: Vibrionaceae_NWS_MAG_00017__testmultiplegenomes.RAST.CDS.1002 or Vibrionaceae_NWS_MAG_00017__testmultiplegenomes.RAST.CDS.2068

145. Lysophospholipase L2 (2-acylglycerophosphoglycerol, n-C16:1)
   2-Acyl-sn-glycero-3-phosphoglycerol (n-C16:1) + H2O → Glycerophosphoglycerol + H+ + Hexadecenoate (n-C16:1)  (cytosol)
   Genes: Vibrionaceae_NWS_MAG_00017__testmultiplegenomes.RAST.CDS.1002 or Vibrionaceae_NWS_MAG_00017__testmultiplegenomes.RAST.CDS.2068

146. Lysophospholipase L2 (2-acylglycerophosphoglycerol, n-C18:0)
   2-Acyl-sn-glycero-3-phosphoglycerol (n-C18:0) + H2O → Glycerophosphoglycerol + H+ + octadecanoate (n-C18:0)  (cytosol)
   Genes: Vibrionaceae_NWS_MAG_00017__testmultiplegenomes.RAST.CDS.2068 or Vibrionaceae_NWS_MAG_00017__testmultiplegenomes.RAST.CDS.1002

147. Lysophospholipase L2 (2-acylglycerophosphoglycerol, n-C18:1)
   2-Acyl-sn-glycero-3-phosphoglycerol (n-C18:1) + H2O → Glycerophosphoglycerol + H+ + octadecenoate (n-C18:1)  (cytosol)
   Genes: Vibrionaceae_NWS_MAG_00017__testmultiplegenomes.RAST.CDS.1002 or Vibrionaceae_NWS_MAG_00017__testmultiplegenomes.RAST.CDS.2068

148. Malonyl-ACP synthase
   Acetoacetyl-ACP + CO2 + CoA → Acetyl-CoA + H+ + Malonyl-[acyl-carrier protein]  (cytosol)
   Genes: Vibrionaceae_NWS_MAG_00017__testmultiplegenomes.RAST.CDS.2893

Subsystem: Glycerophospholipid metabolism